Pathway: Nitrogen metabolism - Mycobacterium tuberculosis variant bovis BCG Pasteur 1173P2
KEGG pathway mbb00910
Organism: Mycobacterium tuberculosis variant bovis BCG Pasteur 1173P2 (Prokaryotes > Bacteria > Actinomycetota > Mycobacterium)
The steps and any description are KEGG's general ones. This genome's genes are matched to them by orthology.
Class: Metabolism > Energy metabolism

Dissimilatory nitrate reduction, nitrate => ammonia (module M00530, complete in this genome)
(1) Nitrate => Nitrite. Nitrite + Acceptor + H2O <=> Nitrate + Reduced acceptor (R00798, EC 1.7.99.-). Catalysed by nitrate reductase / nitrite oxidoreductase, alpha subunit: narG (BCG_1223), narX (BCG_1775c); nitrate reductase / nitrite oxidoreductase, beta subunit: narH (BCG_1224); nitrate reductase gamma subunit: narI (BCG_1226). Alternatively: Nitrate + Hydroquinone <=> Nitrite + Quinone + H2O (R09497, EC 1.7.5.1). Catalysed by nitrate reductase / nitrite oxidoreductase, alpha subunit: narG, narX; nitrate reductase / nitrite oxidoreductase, beta subunit: narH; nitrate reductase gamma subunit: narI.
(2) Nitrite => Ammonia. Ammonia + 3 NAD+ + 2 H2O <=> Nitrite + 3 NADH + 3 H+ (R00787, EC 1.7.1.15). Catalysed by nitrite reductase (NADH) large subunit: nirB (BCG_0290); nitrite reductase (NADH) small subunit: nirD (BCG_0291).

Further reactions
* Ammonia => L-Glutamine. ATP + L-Glutamate + Ammonia <=> ADP + Orthophosphate + L-Glutamine (R00253, EC 6.3.1.2). Catalysed by glutamine synthetase: glnA3 (BCG_1915), glnA1 (BCG_2237), glnA2 (BCG_2239c), glnA4 (BCG_2882c).
* L-Glutamate <=> Ammonia. L-Glutamate + NAD+ + H2O <=> 2-Oxoglutarate + Ammonia + NADH + H+ (R00243, EC 1.4.1.2). Catalysed by glutamate dehydrogenase: gdh (BCG_2496c).
* L-Glutamate <=> Ammonia. L-Glutamate + NADP+ + H2O <=> 2-Oxoglutarate + Ammonia + NADPH + H+ (R00248, EC 1.4.1.13). Catalysed by glutamate synthase (NADPH) large chain: gltB (BCG_3922c); glutamate synthase (NADPH) small chain: gltD (BCG_3921c).
* L-Glutamine => L-Glutamate. 2 L-Glutamate + NADP+ <=> L-Glutamine + 2-Oxoglutarate + NADPH + H+ (R00114, EC 1.4.1.13). Catalysed by glutamate synthase (NADPH) large chain: gltB; glutamate synthase (NADPH) small chain: gltD.
* CO2 => HCO3-. HCO3- + H+ <=> CO2 + H2O (R10092, EC 4.2.1.1). Catalysed by carbonic anhydrase: canA (BCG_1343), BCG_3302, canB (BCG_3653c).
* 2-Nitropropane => Nitrite. Ethylnitronate + Oxygen + Reduced FMN <=> Acetaldehyde + Nitrite + FMN + H2O (R00025, EC 1.13.12.16). Catalysed by nitronate monooxygenase: BCG_0051c, BCG_2799c.

Other genes on the map
* narK3 (BCG_0299c): Probable integral membrane nitrite extrusion protein narK3 [K02575]
* narU (BCG_0305): Putative integral membrane nitrite extrusion protein narU [K02575]
* narK2 (BCG_1776c): Possible nitrate/nitrite transporter narK2 [K02575]
* narK1 (BCG_2350c): Probable nitrite extrusion protein 1 narK1 [K02575]

Modules complete in this genome
* Dissimilatory nitrate reduction, nitrate => ammonia (M00530)
